Solanum_lycopersicum_SEED_model (dengxiao01/model_contorl): Thiamine metabolism
Organism: Solanum lycopersicum
11 reactions and 6 genes.
The model file names no subsystems; reactions are grouped by the subsystem or pathway that their identifiers have in BiGG, VMH, KEGG or MetaCyc, so a group may be only a fragment of its pathway.

1. ATP thiamine diphosphotransferase (rxn00440_c0), EC 2.7.6.2
   ATP + Thiamin => AMP + TPP + H+  (cytosol_0)
   Genes: Solyc09g074970.2.1

2. ATP thiamine diphosphate phosphotransferase (rxn00437_c0), EC 2.7.4.15, 2.7.6.2
   ATP + TPP <=> ADP + Thiamin triphosphate  (cytosol_0)
   Genes: unknown gene

3. Thiamin-triphosphate phosphohydrolase (rxn00439_c0), EC 3.6.1.28
   H2O + Thiamin triphosphate => Phosphate + TPP + H+  (cytosol_0)
   Genes: unknown gene

4. thiamin monophosphate phosphohydrolase (rxn01539_c0), EC 3.1.3.-, 3.1.3.100, 3.1.3.2
   Phosphate + Thiamin <=> H2O + Thiamine phosphate  (cytosol_0)
   Genes: unknown gene

5. thiamin monophosphate phosphohydrolase d0 (rxn01539_d0), EC 3.1.3.-, 3.1.3.100, 3.1.3.2
   Phosphate + Thiamin <=> H2O + Thiamine phosphate  (stroma_0)
   Genes: unknown gene

6. ATP:4-amino-5-hydroxymethyl-2-methylpyrimidine 5-phosphotransferase (rxn02484_d0), EC 2.7.1.49
   ATP + Toxopyrimidine => ADP + H+ + 4-Amino-5-phosphomethyl-2-methylpyrimidine  (stroma_0)
   Genes: Solyc01g103950.2.1

7. ATP:4-amino-2-methyl-5-phosphomethylpyrimidine phosphotransferase (rxn03108_d0), EC 2.7.4.7
   ATP + H+ + 4-Amino-5-phosphomethyl-2-methylpyrimidine <=> ADP + 4-Amino-2-methyl-5-diphosphomethylpyrimidine  (stroma_0)
   Genes: Solyc01g103950.2.1 or Solyc01g103950.2.1

8. 2 methyl 4 amino 5 hydroxymethylpyrimidine diphosphate 4 methyl 5 2 phosphoethyl thiazole 2 methyl 4 aminopyridine 5 methenyltransferase d0 (rxn02305_d0), EC 2.5.1.3
   4-Methyl-5--2-phosphoethyl-thiazole + 4-Amino-2-methyl-5-diphosphomethylpyrimidine => PPi + Thiamine phosphate  (stroma_0)
   Genes: Solyc01g103950.2.1

9. thiC gene name d0 (rxn20643_d0), EC 4.1.99.17
   S-Adenosyl-L-methionine + AIR <=> Formate + L-Methionine + 2 H+ + CO + 4-Amino-5-phosphomethyl-2-methylpyrimidine + 5'-Deoxyadenosine  (stroma_0)
   Genes: Solyc06g006080.2.1

10. ATP:4-methyl-5-(2-hydroxyethyl)-thiazole 2-phosphotransferase (rxn03075_c0), EC 2.7.1.50
   ATP + 4-Methyl-5--2-hydroxyethyl-thiazole => ADP + H+ + 4-Methyl-5--2-phosphoethyl-thiazole  (cytosol_0)
   Genes: unknown gene

11. 1-Deoxy-D-xylulose-5-phosphate pyruvate-lyase (carboxylating) (rxn03909_d0), EC 2.2.1.7
   Pyruvate + H+ + Glyceraldehyde3-phosphate => CO2 + 1-deoxy-D-xylulose5-phosphate  (stroma_0)
   Genes: Solyc01g067890.2.1 or Solyc08g066950.2.1 or Solyc11g010850.1.1

Genes: Solyc09g074970.2.1, Solyc01g103950.2.1, Solyc01g067890.2.1, Solyc08g066950.2.1, Solyc11g010850.1.1, Solyc06g006080.2.1